AGORA2 Streptococcus anginosus ERR2221320: Cell wall biosynthesis
Organism: Streptococcus anginosus ERR2221320
47 reactions and 21 genes.

- N-Acetyl-beta-D-mannosaminyl-1,4-N-acetyl-D- glucosaminyldiphosphoundecaprenol + 45 CDPglycerol ⇌ 45 CMP + 45 H+ + Prenol-45n teichoic acid in the cytosol. CDP-glycerol polyglycerophosphate glycerophosphotransferase, no gene assigned. MetaNetX MNXR28650.
- 45 D-alanine + 45 ATP + Prenol-45n teichoic acid → 45 AMP + 45 H2O + 45 Diphosphate + Prenol-45n teichoic acid-alanine substituted in the cytosol. D-alanine-polyphosphoribitol ligase, encoded by ERR2221320.contigs.RAST.CDS.1887 and ERR2221320.contigs.RAST.CDS.1886 and ERR2221320.contigs.RAST.CDS.1888 and ERR2221320.contigs.RAST.CDS.1885. MetaNetX MNXR28649.
- Peptidoglycan polymer (n-1 subunits) + Prenol-45n teichoic acid-alanine substituted ⇌ glycerol teichoic acid (n=45), linked, D-ala substituted + Undecaprenyl phosphate in the cytosol. Teichoic acid D-alanine substituted export, no gene assigned. MetaNetX MNXR28654.
- UDP-N-acetyl-alpha-D-glucosamine(2-) + Undecaprenyl phosphate → UMP + Undecaprenyl diphospho N-acetyl-glucosamine in the cytosol. UDP-N-acetylglucosamine:undecaprenylphosphate N-acetylglucosamine -1-phosphate transferase (EC 2.7.8.33), encoded by ERR2221320.contigs.RAST.CDS.67. MetaNetX MNXR81467.
- H2O + 30 UDP-N-acetyl-D-galactosamine(2-) + 30 UDPglucose ⇌ minor teichoic acid (acetylgalactosamine glucose phosphate, n=30) + 30 UDP + 30 UMP in the cytosol. Minor teichoic acid synthesis (n=30), no gene assigned. MetaNetX MNXR84311.
- UDP-N-acetylmuramoyl-L-alanyl-gamma-D-glutamyl-L-lysyl-D-alanyl-D-alanine + Undecaprenyl phosphate → Undecaprenyl-diphospho-N-acetylmuramoyl-L-alanyl-gamma-D-glutamyl-L-lysyl-D-alanyl-D-alanine + UMP in the cytosol. phospho-N-acetylmuramoyl-pentapeptide-transferase (gamma-glutamate) (EC 2.7.8.13), encoded by ERR2221320.contigs.RAST.CDS.89. MetaNetX MNXR55822.
- Undecaprenyl-diphospho-N-acetylmuramoyl-L-alanyl-gamma-D-glutamyl-L-lysyl-D-alanyl-D-alanine + UDP-N-acetyl-alpha-D-glucosamine(2-) → H+ + Undecaprenyl-diphospho-N-acetylmuramoyl-(N-acetylglucosamine)-L-alanyl-gamma-D-glutamyl-L-lysyl-D-alanyl-D-alanine + UDP in the cytosol. UDP-N-acetylglucosamine-N-acetylmuramyl-(pentapeptide)pyrophosphoryl-undecaprenol N-acetylglucosamine transferase (EC 2.4.1.227), encoded by ERR2221320.contigs.RAST.CDS.380. MetaNetX MNXR55984.
- ATP + Ammonium + Undecaprenyl-diphospho-N-acetylmuramoyl-(N-acetylglucosamine)-L-alanyl-gamma-D-glutamyl-L-lysyl-D-alanyl-D-alanine → ADP + H+ + phosphate + Undecaprenyl-diphospho-N-acetylmuramoyl-(N-acetylglucosamine)-L-alanyl-D-isoglutaminyl-L-lysyl-D-alanyl-D-alanine in the cytosol. glutamine synthetase (uaaGgla) (EC 6.3.1.2), encoded by ERR2221320.contigs.RAST.CDS.318. MetaNetX MNXR83020.
- Undecaprenyl phosphate + UDP-N-acetylmuramoyl-L-alanyl-D-glutamyl-meso-2,6-diaminopimeloyl-D-alanyl-D-alanine → Undecaprenyl-diphospho-N-acetylmuramoyl-L-alanyl-D-glutamyl-meso-2,6-diaminopimeloyl-D-alanyl-D-alanine + UMP in the cytosol. phospho-N-acetylmuramoyl-pentapeptide-transferase (meso-2,6-diaminopimelate) (EC 2.7.8.13), encoded by ERR2221320.contigs.RAST.CDS.89. MetaNetX MNXR4101.
- UDP-N-acetyl-alpha-D-glucosamine(2-) + Undecaprenyl-diphospho-N-acetylmuramoyl-L-alanyl-D-glutamyl-meso-2,6-diaminopimeloyl-D-alanyl-D-alanine → H+ + Undecaprenyl-diphospho-N-acetylmuramoyl-(N-acetylglucosamine)-L-ala-D-glu-meso-2,6-diaminopimeloyl-D-ala-D-ala + UDP in the cytosol. UDP-N-acetylglucosamine-N-acetylmuramyl-(pentapeptide)pyrophosphoryl-undecaprenol N-acetylglucosamine transferase (EC 2.4.1.227), encoded by ERR2221320.contigs.RAST.CDS.380. MetaNetX MNXR55985.
- ATP + Ammonium + Undecaprenyl-diphospho-N-acetylmuramoyl-(N-acetylglucosamine)-L-ala-D-glu-meso-2,6-diaminopimeloyl-D-ala-D-ala → ADP + H+ + phosphate + Undecaprenyl-diphospho-N-acetylmuramoyl-(N-acetylglucosamine)-L-alanyl-D-glutaminyl-meso-2,6-diaminopimeloyl-D-alanyl-D-alanine in the cytosol. glutamine synthetase (uaagmda) (EC 6.3.1.2), encoded by ERR2221320.contigs.RAST.CDS.318. MetaNetX MNXR83021.
- Peptidoglycan polymer (n-1 subunits) + H+ + Undecaprenyl-diphospho-N-acetylmuramoyl-(N-acetylglucosamine)-L-ala-D-glu-meso-2,6-diaminopimeloyl-D-ala-D-ala → Peptidoglycan polymer (n subunits) + CO2 + Undecaprenyl diphosphate in the cytosol. Peptidoglycan subunit synthesis, encoded by ERR2221320.contigs.RAST.CDS.239 or ERR2221320.contigs.RAST.CDS.52 or ERR2221320.contigs.RAST.CDS.324. MetaNetX MNXR67415.
- H2O + Undecaprenyl diphosphate → H+ + phosphate + Undecaprenyl phosphate in the cytosol. undecaprenyl-diphosphatase (EC 3.6.1.27), encoded by ERR2221320.contigs.RAST.CDS.70. MetaNetX MNXR55989.
- Peptidoglycan polymer (n-1 subunits) + Prenol-45n teichoic acid-glucose substituted ⇌ glycerol teichoic acid (n=45), linked, glucose substituted + Undecaprenyl phosphate in the cytosol. Teichoic acid glucose substituted export, no gene assigned. MetaNetX MNXR28653.
- Peptidoglycan polymer (n-1 subunits) + Prenol-45n teichoic acid ⇌ glycerol teichoic acid (n=45), linked, unsubstituted + Undecaprenyl phosphate in the cytosol. Teichoic acid unsubstituted export, no gene assigned. MetaNetX MNXR28652.
- Prenol-45n teichoic acid + 45 UDPglucose ⇌ 45 H+ + Prenol-45n teichoic acid-glucose substituted + 45 UDP in the cytosol. Polyglycerol-phosphate alpha-glucosyltransferase, no gene assigned. MetaNetX MNXR80491.
- Acetyl-CoA + D-Glucosamine 1-phosphate → N-Acetyl-D-glucosamine 1-phosphate + CoA + H+ in the cytosol. glucosamine-1-phosphate N-acetyltransferase (EC 2.3.1.157), encoded by ERR2221320.contigs.RAST.CDS.467 and ERR2221320.contigs.RAST.CDS.467. MetaNetX MNXR2417.
- ATP + Ammonium + Undecaprenyl-diphospho-N-acetylmuramoyl-(N-acetylglucosamine)-L-alanyl-D-glutamyl-L-lysyl-D-alanyl-D-alanine → ADP + H+ + phosphate + Undecaprenyl-diphospho-N-acetylmuramoyl-(N-acetylglucosamine)-L-alanyl-D-glutaminyl-L-lysyl-D-alanyl-D-alanine in the cytosol. glutamine synthetase (uaaAgld) (EC 6.3.1.2), encoded by ERR2221320.contigs.RAST.CDS.318. MetaNetX MNXR83019.
- Glycerol 3-phosphate + fa6coa,Iso-C16:0 CoA Isohexadecanoyl-CoA ⇌ 1-hexadecanoyl-sn-glycerol 3-phosphate + CoA in the cytosol. Hexadecanoyl(palmitoyl)-glycerol-3-phosphate O-acyltransferase, encoded by ERR2221320.contigs.RAST.CDS.156 and ERR2221320.contigs.RAST.CDS.574. MetaNetX MNXR80496.
- D-Glucosamine 1-phosphate ⇌ D-Glucosamine 6-phosphate in the cytosol. phosphoglucosamine mutase (EC 5.4.2.10), encoded by ERR2221320.contigs.RAST.CDS.831. MetaNetX MNXR4183.
- Glycerol 3-phosphate + Stearoyl-CoA (n-C18:0CoA) → 1-octadecanoyl-sn-glycerol 3-phosphate + CoA in the cytosol. Stearoyl-glycerol-3-phosphate O-acyltransferase, encoded by ERR2221320.contigs.RAST.CDS.574 and ERR2221320.contigs.RAST.CDS.156. MetaNetX MNXR92341.
- Glycerol 3-phosphate + Tetradecanoyl-CoA (n-C14:0CoA) ⇌ 1-tetradecanoyl-sn-glycerol 3-phosphate + CoA in the cytosol. Tetradecanoyl-CoA(myristoyl)-glycerol-3-phosphate O-acyltransferase, encoded by ERR2221320.contigs.RAST.CDS.156 and ERR2221320.contigs.RAST.CDS.574. MetaNetX MNXR28660.
- dTDP-4-dehydro-6-deoxy-alpha-D-glucose(2-) → dTDP-4-dehydro-6-deoxy-L-mannose(2-) in the cytosol. DTDP-4-Dehydrorhamnose 3, 5-Epimerase (EC 5.1.3.13), encoded by ERR2221320.contigs.RAST.CDS.768. MetaNetX MNXR74752.
- 24 D-alanine + 24 ATP + Myristoyllipoteichoic acid (n=24), linked, unsubstituted → 24 AMP + 24 H2O + Myristoyllipoteichoic acid (n=24), linked, D-alanine substituted + 24 Diphosphate in the cytosol. Myristoyl-lipoteichoic acid synthesis n=24 unlinked D-alanine substituted, encoded by ERR2221320.contigs.RAST.CDS.1885. MetaNetX MNXR94336.
- 24 D-alanine + 24 ATP + Palmitoyllipoteichoic acid (n=24), linked, unsubstituted → 24 AMP + 24 H2O + Palmitoyllipoteichoic acid (n=24), linked, D-alanine substituted + 24 Diphosphate in the cytosol. Palmitoyl-lipoteichoic acid synthesis n=24 unlinked D-alanine substituted, encoded by ERR2221320.contigs.RAST.CDS.1885. MetaNetX MNXR28773.
- 24 D-alanine + 24 ATP + Stearoyllipoteichoic acid (n=24), linked, unsubstituted → 24 AMP + 24 H2O + 24 Diphosphate + Stearoyllipoteichoic acid (n=24), linked, D-alanine substituted in the cytosol. Stearoyl-lipoteichoic acid synthesis n=24 unlinked D-alanine substituted, encoded by ERR2221320.contigs.RAST.CDS.1885. MetaNetX MNXR28775.
- Anteisopentadecanoyllipoteichoic acid (n=24), linked, unsubstituted + 24 D-alanine + 24 ATP → Anteisopentadecanoyllipoteichoic acid (n=24), linked, D-alanine substituted + 24 AMP + 24 H2O + 24 Diphosphate in the cytosol. Anteisopentadecanoyl-lipoteichoic acid synthesis n=24 unlinked D-alanine substituted, encoded by ERR2221320.contigs.RAST.CDS.1885. MetaNetX MNXR80543.
- Anteisoheptadecanoyllipoteichoic acid (n=24), linked, unsubstituted + 24 D-alanine + 24 ATP → Anteisoheptadecanoyllipoteichoic acid (n=24), linked, D-alanine substituted + 24 AMP + 24 H2O + 24 Diphosphate in the cytosol. Anteisoheptadecanoyl-lipoteichoic acid synthesis n=24 unlinked D-alanine substituted, encoded by ERR2221320.contigs.RAST.CDS.1885. MetaNetX MNXR28777.
- 24 D-alanine + 24 ATP + Isotetradecanoyllipoteichoic acid (n=24), linked, unsubstituted → 24 AMP + 24 H2O + Isotetradecanoyllipoteichoic acid (n=24), linked, D-alanine substituted + 24 Diphosphate in the cytosol. Isotetradecanoyl-lipoteichoic acid synthesis n=24 unlinked D-alanine substituted, encoded by ERR2221320.contigs.RAST.CDS.1885. MetaNetX MNXR28778.
- 24 D-alanine + 24 ATP + Isopentadecanoyllipoteichoic acid (n=24), linked, unsubstituted → 24 AMP + 24 H2O + Isopentadecanoyllipoteichoic acid (n=24), linked, D-alanine substituted + 24 Diphosphate in the cytosol. Isopentadecanoyl-lipoteichoic acid synthesis n=24 unlinked D-alanine substituted, encoded by ERR2221320.contigs.RAST.CDS.1885. MetaNetX MNXR28779.
- 24 D-alanine + 24 ATP + Isohexadecanoyllipoteichoic acid (n=24), linked, unsubstituted → 24 AMP + 24 H2O + Isohexadecanoyllipoteichoic acid (n=24), linked, D-alanine substituted + 24 Diphosphate in the cytosol. Isohexadecanoyl-lipoteichoic acid synthesis n=24 unlinked D-alanine substituted, encoded by ERR2221320.contigs.RAST.CDS.1885. MetaNetX MNXR28781.
- 24 D-alanine + 24 ATP + Isoheptadecanoyllipoteichoic acid (n=24), linked, unsubstituted → 24 AMP + 24 H2O + Isoheptadecanoyllipoteichoic acid (n=24), linked, D-alanine substituted + 24 Diphosphate in the cytosol. Isoheptadecanoyl-lipoteichoic acid synthesis n=24 unlinked D-alanine substituted, encoded by ERR2221320.contigs.RAST.CDS.1885. MetaNetX MNXR28776.
- Myristoyllipoteichoic acid (n=24), linked, unsubstituted + 24 UDP-N-acetyl-alpha-D-glucosamine(2-) ⇌ 24 H+ + Myristoyllipoteichoic acid (n=24), linked, N-acetyl-D-glucosamine + 24 UDP in the cytosol. myristoyl-lipoteichoic acid synthesis (n=24), linked, N-acetylglucosamine substituted (EC 2.7.8.-), encoded by ERR2221320.contigs.RAST.CDS.67. MetaNetX MNXR67455.
- Palmitoyllipoteichoic acid (n=24), linked, unsubstituted + 24 UDP-N-acetyl-alpha-D-glucosamine(2-) ⇌ 24 H+ + Palmitoyllipoteichoic acid (n=24), linked, N-acetyl-D-glucosamine + 24 UDP in the cytosol. palmitoyl-lipoteichoic acid synthesis (n=24), linked, N-acetylglucosamine substituted (EC 2.7.8.-), encoded by ERR2221320.contigs.RAST.CDS.67. MetaNetX MNXR67454.
- Stearoyllipoteichoic acid (n=24), linked, unsubstituted + 24 UDP-N-acetyl-alpha-D-glucosamine(2-) ⇌ 24 H+ + Stearoyllipoteichoic acid (n=24), linked, N-acetyl-D-glucosamine + 24 UDP in the cytosol. stearoyl-lipoteichoic acid synthesis (n=24), linked, N-acetylglucosamine substituted (EC 2.7.8.-), encoded by ERR2221320.contigs.RAST.CDS.67. MetaNetX MNXR67456.
- Anteisopentadecanoyllipoteichoic acid (n=24), linked, unsubstituted + 24 UDP-N-acetyl-alpha-D-glucosamine(2-) ⇌ Anteisopentadecanoyllipoteichoic acid (n=24), linked, N-acetyl-D-glucosamine + 24 H+ + 24 UDP in the cytosol. anteisopentadecanoyl-lipoteichoic acid synthesis (n=24), linked, N-acetylglucosamine substituted (EC 2.7.8.-), encoded by ERR2221320.contigs.RAST.CDS.67. MetaNetX MNXR67461.
- Anteisoheptadecanoyllipoteichoic acid (n=24), linked, unsubstituted + 24 UDP-N-acetyl-alpha-D-glucosamine(2-) ⇌ Anteisoheptadecanoyllipoteichoic acid (n=24), linked, N-acetyl-D-glucosamine + 24 H+ + 24 UDP in the cytosol. anteisoheptadecanoyl-lipoteichoic acid synthesis (n=24), linked, N-acetylglucosamine substituted (EC 2.7.8.-), encoded by ERR2221320.contigs.RAST.CDS.67. MetaNetX MNXR67458.
- Isotetradecanoyllipoteichoic acid (n=24), linked, unsubstituted + 24 UDP-N-acetyl-alpha-D-glucosamine(2-) ⇌ 24 H+ + Isotetradecanoyllipoteichoic acid (n=24), linked, N-acetyl-D-glucosamine + 24 UDP in the cytosol. isotetradecanoyl-lipoteichoic acid synthesis (n=24), linked, N-acetylglucosamine substituted (EC 2.7.8.-), encoded by ERR2221320.contigs.RAST.CDS.67. MetaNetX MNXR67459.
- Isopentadecanoyllipoteichoic acid (n=24), linked, unsubstituted + 24 UDP-N-acetyl-alpha-D-glucosamine(2-) ⇌ 24 H+ + Isopentadecanoyllipoteichoic acid (n=24), linked, N-acetyl-D-glucosamine + 24 UDP in the cytosol. isopentadecanoyl-lipoteichoic acid synthesis (n=24), linked, N-acetylglucosamine substituted (EC 2.7.8.-), encoded by ERR2221320.contigs.RAST.CDS.67. MetaNetX MNXR67460.
- Isohexadecanoyllipoteichoic acid (n=24), linked, unsubstituted + 24 UDP-N-acetyl-alpha-D-glucosamine(2-) ⇌ 24 H+ + Isohexadecanoyllipoteichoic acid (n=24), linked, N-acetyl-D-glucosamine + 24 UDP in the cytosol. isohexadecanoyl-lipoteichoic acid synthesis (n=24), linked, N-acetylglucosamine substituted (EC 2.7.8.-), encoded by ERR2221320.contigs.RAST.CDS.67. MetaNetX MNXR67462.
- Isoheptadecanoyllipoteichoic acid (n=24), linked, unsubstituted + 24 UDP-N-acetyl-alpha-D-glucosamine(2-) ⇌ 24 H+ + Isoheptadecanoyllipoteichoic acid (n=24), linked, N-acetyl-D-glucosamine + 24 UDP in the cytosol. isoheptadecanoyl-lipoteichoic acid synthesis (n=24), linked, N-acetylglucosamine substituted (EC 2.7.8.-), encoded by ERR2221320.contigs.RAST.CDS.67. MetaNetX MNXR67457.
- H+ + NADPH + UDP-N-acetyl-3-O-(1-carboxyvinyl)-D-glucosamine → NADP+ + UDP-N-acetylmuramate in the cytosol. UDP-N-acetylenolpyruvoylglucosamine reductase (EC 1.1.1.158), encoded by ERR2221320.contigs.RAST.CDS.851. MetaNetX MNXR55988.
- L-alanine + ATP + UDP-N-acetylmuramate → ADP + H+ + phosphate + UDP-N-acetylmuramoyl-L-alanine in the cytosol. UDP-N-acetylmuramoyl-L-alanine synthetase (EC 6.3.2.8), encoded by ERR2221320.contigs.RAST.CDS.1018. MetaNetX MNXR55986.
- ATP + D-Glutamate + UDP-N-acetylmuramoyl-L-alanine → ADP + H+ + phosphate + UDP-N-acetylmuramoyl-L-alanyl-D-glutamate in the cytosol. UDP-N-acetylmuramoyl-L-alanyl-D-glutamate synthetase (EC 6.3.2.9), encoded by ERR2221320.contigs.RAST.CDS.379. MetaNetX MNXR5205.
- meso-2,6-Diaminoheptanedioate + ATP + UDP-N-acetylmuramoyl-L-alanyl-D-glutamate → ADP + H+ + phosphate + UDP-N-acetylmuramoyl-L-alanyl-D-gamma-glutamyl-meso-2,6-diaminopimelate in the cytosol. UDP-N-acetylmuramoyl-L-alanyl-D-glutamyl-meso-2,6-diaminopimelate synthetase (EC 6.3.2.13), no gene assigned. MetaNetX MNXR5186.
- D-Alanyl-D-alanine + ATP + UDP-N-acetylmuramoyl-L-alanyl-D-gamma-glutamyl-meso-2,6-diaminopimelate → ADP + H+ + phosphate + UDP-N-acetylmuramoyl-L-alanyl-D-glutamyl-meso-2,6-diaminopimeloyl-D-alanyl-D-alanine in the cytosol. UDP-N-acetylmuramoyl-L-alanyl-D-glutamyl-meso-2,6-diaminopimeloyl-D-alanyl-D-alanine synthetase (EC 6.3.2.15), no gene assigned. MetaNetX MNXR5251.
- Farnesyl diphosphate + 8 Isopentenyl diphosphate → 8 Diphosphate + Undecaprenyl diphosphate in the cytosol. Undecaprenyl diphosphate synthase (EC 2.5.1.31), encoded by ERR2221320.contigs.RAST.CDS.301. MetaNetX MNXR55990.